Cardiolipin Biosynthesis CL(16:0/16:0/21:0/22:0) (SMP0663958)

Organism: Rattus norvegicus
Category: Metabolite Pathway / Metabolic
Propagated by homology from SMP0223443

Summary
Cardiolipin (CL) is an important component of the inner mitochondrial membrane where it constitutes about 20% of the total lipid composition. It is essential for the optimal function of numerous enzymes that are involved in mitochondrial energy metabolism (Wikipedia). Cardiolipin biosynthesis occurs mainly in the mitochondria, but there also exists an alternative synthesis route for CDP-diacylglycerol that takes place in the endoplasmic reticulum. This second route may supplement this pathway. All membrane-localized enzymes are coloured dark green in the image. First, dihydroxyacetone phosphate (or glycerone phosphate) from glycolysis is used by the cytosolic enzyme glycerol-3-phosphate dehydrogenase [NAD(+)] to synthesize sn-glycerol 3-phosphate. Second, the mitochondrial outer membrane enzyme glycerol-3-phosphate acyltransferase esterifies an acyl-group to the sn-1 position of sn-glycerol 3-phosphate to form 1-acyl-sn-glycerol 3-phosphate (lysophosphatidic acid or LPA). Third, the enzyme 1-acyl-sn-glycerol-3-phosphate acyltransferase converts LPA into phosphatidic acid (PA or 1,2-diacyl-sn-glycerol 3-phosphate) by esterifying an acyl-group to the sn-2 position of the glycerol backbone. PA is then transferred to the inner mitochondrial membrane to continue cardiolipin synthesis. Fourth, magnesium-dependent phosphatidate cytidylyltransferase catalyzes the conversion of PA into CDP-diacylglycerol. Fifth, CDP-diacylglycerol--glycerol-3-phosphate 3-phosphatidyltransferase synthesizes phosphatidylglycerophosphate (PGP). Sixth, phosphatidylglycerophosphatase and protein-tyrosine phosphatase dephosphorylates PGP to form phosphatidylglycerol (PG). Last, cardiolipin synthase catalyzes the synthesis of cardiolipin by transferring a phosphatidyl group from a second CDP-diacylglycerol to PG. It requires a divalent metal cation cofactor.

References
PMID 15057822, PMID 22673903, PMID 15489334, PMID 15632090